AGORA2 Escherichia coli 2860650: Purine catabolism
Organism: Escherichia coli 2860650
17 reactions and 23 genes.

1. 5aizc decarboxylase, EC 4.1.1.21
   5-amino-1-(5-phospho-D-ribosyl)imidazole-4-carboxylate + H+ -> 5-amino-1-(5-phospho-D-ribosyl)imidazole + CO2  (cytosol)
   Genes: (EC2860650_RS04455 and EC2860650_RS04460) or EC2860650_RS04455 or EC2860650_RS04460
   MetaNetX MNXR81638

2. 5-Hydroxyisourate amidohydrolase
   5-Hydroxyisourate + H2O <-> 5-Hydroxy-2-oxo-4-ureido-2,5-dihydro-1H-imidazole-5-carboxylate + H+  (cytosol)
   Genes: EC2860650_RS07725 or WP_024172359.1

3. Adenosine Deaminase, EC 3.5.4.4
   Adenosine + H2O + H+ -> Inosine + Ammonium  (cytosol)
   Genes: EC2860650_RS11335 or WP_000567488.1
   Rhea 24411; KEGG R01560; MetaNetX MNXR95432

4. Purine-Nucleoside Phosphorylase (Inosine), EC 2.4.2.1, 2.4.2.15
   Inosine + phosphate <-> Hypoxanthine + alpha-D-Ribose 1-phosphate  (cytosol)
   Genes: EC2860650_RS26225 or WP_000224877.1
   Rhea 27649; KEGG R01863; MetaNetX MNXR103347

5. Purine-Nucleoside Phosphorylase (Deoxyinosine), EC 2.4.2.1, 2.4.2.4
   Deoxyinosine + phosphate <-> 2-Deoxy-D-ribose 1-phosphate + Hypoxanthine  (cytosol)
   Genes: EC2860650_RS26225 or WP_000224877.1
   Rhea 27753; KEGG R02748; MetaNetX MNXR103348

6. Purine-Nucleoside Phosphorylase (Deoxyadenosine), EC 2.4.2.1
   2-deoxyadenosine + phosphate <-> 2-Deoxy-D-ribose 1-phosphate + Adenine  (cytosol)
   Genes: EC2860650_RS26225 or WP_000224877.1
   Rhea 27745; KEGG R02557; MetaNetX MNXR103344

7. Purine-Nucleoside Phosphorylase (Deoxyguanosine), EC 2.4.2.1, 2.4.2.4
   Deoxyguanosine + phosphate <-> 2-Deoxy-D-ribose 1-phosphate + Guanine  (cytosol)
   Genes: EC2860650_RS26225 or WP_000224877.1
   Rhea 27741; KEGG R01969; MetaNetX MNXR103346

8. Guanine Deaminase, EC 3.5.4.3
   Guanine + H2O + H+ -> Ammonium + Xanthine  (cytosol)
   Genes: (WP_001363801.1 or EC2860650_RS17720) or (WP_000567488.1 or EC2860650_RS11335)
   Rhea 14668; KEGG R01676; MetaNetX MNXR100464

9. Xanthine phosphoribosyltransferase, reversible, EC 2.4.2.22, 2.4.2.8
   Diphosphate + Xanthosine 5-phosphate <-> 5-Phospho-alpha-D-ribose 1-diphosphate + Xanthine  (cytosol)
   Genes: EC2860650_RS02475 or EC2860650_RS03175 or WP_001291990.1
   MetaNetX MNXR70076

10. Xanthine:NAD+ Oxidoreductase, EC 1.17.1.4
   H2O + NAD+ + Xanthine -> H+ + NADH + Urate  (cytosol)
   Genes: EC2860650_RS03245 or (EC2860650_RS17645 and EC2860650_RS17640 and EC2860650_RS17635)
   MetaNetX MNXR5348

11. Purine-Nucleoside Phosphorylase (Guanosine), EC 2.4.2.1, 2.4.2.15
   Guanosine + phosphate <-> Guanine + alpha-D-Ribose 1-phosphate  (cytosol)
   Genes: EC2860650_RS26225 or WP_000224877.1
   Rhea 13236; KEGG R02147; MetaNetX MNXR103345

12. Purine nucleoside:orthophosphate ribosyltransferase
   Nebularine + phosphate <-> Purine + alpha-D-Ribose 1-phosphate  (cytosol)
   Genes: WP_000224877.1

13. adenosine hydrolase, EC 3.2.2.8
   Adenosine + H2O -> Adenine + D-ribose  (cytosol)
   Genes: EC2860650_RS13810 or EC2860650_RS01990
   MetaNetX MNXR68287

14. allantoinase, EC 3.5.2.5
   Allantoin + H2O -> allantoate + H+  (cytosol)
   Genes: EC2860650_RS04405
   MetaNetX MNXR81659

15. 5-Nucleotidase (IMP), EC 3.1.3.5, 3.1.3.99
   H2O + IMP -> Inosine + phosphate  (cytosol)
   Genes: EC2860650_RS04230
   Rhea 27721; KEGG R01126; MetaNetX MNXR102030

16. ureidoglycolate dehydrogenase, EC 1.1.1.154
   NAD+ + (-)-Ureidoglycolate -> H+ + NADH + Oxalureate  (cytosol)
   Genes: (EC2860650_RS04430 or WP_001398732.1) or (WP_001398732.1 or EC2860650_RS04430)
   MetaNetX MNXR5296

17. (S)-urdglyc[c]:nad[c]P+ oxidoreductase, EC 1.1.1.154
   NADP+ + (-)-Ureidoglycolate <-> H+ + NADPH + Oxalureate  (cytosol)
   Genes: (EC2860650_RS04430 or WP_001398732.1) or (WP_001398732.1 or EC2860650_RS04430)
   MetaNetX MNXR6856

Genes: EC2860650_RS04455, EC2860650_RS04460, EC2860650_RS07725, WP_024172359.1, EC2860650_RS11335, WP_000567488.1, EC2860650_RS13810, EC2860650_RS01990, EC2860650_RS04405, WP_001363801.1, EC2860650_RS17720, EC2860650_RS04230, WP_000224877.1, EC2860650_RS26225, EC2860650_RS04430, WP_001398732.1, EC2860650_RS02475, EC2860650_RS03175, WP_001291990.1, EC2860650_RS03245, EC2860650_RS17645, EC2860650_RS17640, EC2860650_RS17635